Model Exported from COBRA Toolbox (emilpaulitz/PCM): MetaCyc:L-arginine degradation I (arginase pathway)
Organism: an organism or community that the file does not name
4 reactions and 1 gene.

reaction | equation | compartment | EC | gene rule | PMID
R00551: L-arginine amidinohydrolase | H2O, water + L-Arginine + 0.00931979 prot_Q9ZPF5 → L-Ornithine + Urea | chloroplast | 3.5.3.1 | At4g08870 | -
R00551_REV: L-arginine amidinohydrolase (reversible) | L-Ornithine + Urea + 0.00931979 prot_Q9ZPF5 → H2O, water + L-Arginine | chloroplast | 3.5.3.1 | At4g08870 | -
R00667: L-ornithine:2-oxo-acid aminotransferase | alpha-Ketoglutarate, 2-Oxoglutarate + L-Ornithine + H+, proton + 0.447453 prot_standard → Glutamate + L-glutamic | chloroplast | 2.6.1.13 | - | -
R00667_REV: L-ornithine:2-oxo-acid aminotransferase (reversible) | Glutamate + L-glutamic + 0.447453 prot_standard → alpha-Ketoglutarate, 2-Oxoglutarate + L-Ornithine + H+, proton | chloroplast | 2.6.1.13 | - | -